Purine metabolism in an organism or community that the file does not name
Subsystem of Psychrobacter_sp_S7_bc06_testmultiplegenomes (TheMEMOLab/SalmonMicrobialGenomeAtlas_SMGA), a genome-scale metabolic model of an organism or community that the file does not name. It holds 60 reactions and 47 genes.
The model file names no subsystems; reactions are grouped by the subsystem or pathway that their identifiers have in BiGG, VMH, KEGG or MetaCyc, so a group may be only a fragment of its pathway.

1. ATP diphosphohydrolase diphosphate forming, EC 3.6.1.8
   ATP + H2O => 2 H+ + Diphosphate + AMP  (cytosol)
   Genes: Psychrobacter_sp._S7_bc06__testmultiplegenomes.RAST.CDS.110

2. ATP diphosphate lyase cyclizing 3 5 cyclic AMP forming, EC 4.6.1.1
   ATP => H+ + Diphosphate + CAMP  (cytosol)
   Genes: Psychrobacter_sp._S7_bc06__testmultiplegenomes.RAST.CDS.1960

3. adenosine 3 5 phosphate 5 nucleotidohydrolase, EC 3.1.4.17, 3.1.4.53
   H2O + CAMP <=> H+ + AMP  (cytosol)
   Genes: Psychrobacter_sp._S7_bc06__testmultiplegenomes.RAST.CDS.2528

4. P1 P4 bis5 adenosyl tetraphosphate nucleotidebisphosphohydrolase, EC 3.6.1.41
   H2O + P1,P4-Bis(5'-adenosyl) tetraphosphate => 2 ADP  (cytosol)
   Genes: Psychrobacter_sp._S7_bc06__testmultiplegenomes.RAST.CDS.1396 or Psychrobacter_sp._S7_bc06__testmultiplegenomes.RAST.CDS.1397

5. ATP AMP phosphotransferase, EC 2.7.4.3
   ATP + H+ + AMP <=> 2 ADP  (cytosol)
   Genes: Psychrobacter_sp._S7_bc06__testmultiplegenomes.RAST.CDS.1828

6. Adenosine 5 monophosphate phosphohydrolase, EC 3.1.3.5
   H2O + AMP => Phosphate + Adenosine  (cytosol)
   Genes: Psychrobacter_sp._S7_bc06__testmultiplegenomes.RAST.CDS.743 or Psychrobacter_sp._S7_bc06__testmultiplegenomes.RAST.CDS.2428

7. ATP adenosine 5 phosphotransferase, EC 2.7.1.20, 2.7.1.74
   ATP + Adenosine => H+ + ADP + AMP  (cytosol)
   Genes: unknown gene

8. Adenosine aminohydrolase, EC 3.5.4.4
   H2O + H+ + Adenosine => Ammonium + Inosine  (cytosol)
   Genes: Psychrobacter_sp._S7_bc06__testmultiplegenomes.RAST.CDS.518

9. ATP GDP phosphotransferase, EC 2.7.4.6
   ATP + GDP <=> ADP + GTP  (cytosol)
   Genes: Psychrobacter_sp._S7_bc06__testmultiplegenomes.RAST.CDS.730

10. GTP phosphohydrolase, EC 3.6.1.15, 3.6.1.5, 3.6.5.1
   H2O + GTP => H+ + Phosphate + GDP  (cytosol)
   Genes: Psychrobacter_sp._S7_bc06__testmultiplegenomes.RAST.CDS.1824

11. guanosine 3 5 bisdiphosphate 3 diphosphohydrolase, EC 3.1.7.2
   H2O + Guanosine 3',5'-bis(diphosphate) => Diphosphate + GDP  (cytosol)
   Genes: Psychrobacter_sp._S7_bc06__testmultiplegenomes.RAST.CDS.2138

12. GTP diphosphohydrolase diphosphate forming, EC 3.6.1.19, 3.6.1.8
   H2O + GTP => 2 H+ + Diphosphate + GMP  (cytosol)
   Genes: Psychrobacter_sp._S7_bc06__testmultiplegenomes.RAST.CDS.110

13. ATP GMP phosphotransferase, EC 2.7.4.8
   ATP + H+ + GMP <=> ADP + GDP  (cytosol)
   Genes: Psychrobacter_sp._S7_bc06__testmultiplegenomes.RAST.CDS.2135

14. Guanosine 5 monophosphate phosphohydrolase, EC 3.1.3.5
   H2O + GMP => Phosphate + Guanosine  (cytosol)
   Genes: Psychrobacter_sp._S7_bc06__testmultiplegenomes.RAST.CDS.743 or Psychrobacter_sp._S7_bc06__testmultiplegenomes.RAST.CDS.2428 or Psychrobacter_sp._S7_bc06__testmultiplegenomes.RAST.CDS.169

15. ATP GTP 3 diphosphotransferase, EC 2.7.6.5
   ATP + GTP => 2 H+ + AMP + Guanosine 3'-diphosphate 5'-triphosphate  (cytosol)
   Genes: Psychrobacter_sp._S7_bc06__testmultiplegenomes.RAST.CDS.422 or Psychrobacter_sp._S7_bc06__testmultiplegenomes.RAST.CDS.2138

16. ATP sulfate adenylyltransferase, EC 2.7.7.4
   ATP + Sulfate <=> Diphosphate + Adenosine 5'-phosphosulfate  (cytosol)
   Genes: Psychrobacter_sp._S7_bc06__testmultiplegenomes.RAST.CDS.1320

17. ATP IDP phosphotransferase, EC 2.7.4.6
   ATP + IDP <=> ADP + ITP  (cytosol)
   Genes: Psychrobacter_sp._S7_bc06__testmultiplegenomes.RAST.CDS.730

18. Inosine 5 triphosphate pyrophosphohydrolase, EC 3.6.1.-, 3.6.1.19, 3.6.1.8
   H2O + ITP => 2 H+ + Diphosphate + IMP  (cytosol)
   Genes: Psychrobacter_sp._S7_bc06__testmultiplegenomes.RAST.CDS.2399

19. Inosine 5 monophosphate phosphohydrolase, EC 3.1.3.5, 3.1.3.99
   H2O + IMP => Phosphate + Inosine  (cytosol)
   Genes: Psychrobacter_sp._S7_bc06__testmultiplegenomes.RAST.CDS.743 or Psychrobacter_sp._S7_bc06__testmultiplegenomes.RAST.CDS.2428 or Psychrobacter_sp._S7_bc06__testmultiplegenomes.RAST.CDS.169

20. IMP 1 2 hydrolase decyclizing, EC 2.1.2.3, 3.5.4.10
   H2O + IMP <=> 5-Formamido-1-(5-phospho-D-ribosyl)imidazole-4-carboxamide  (cytosol)
   Genes: Psychrobacter_sp._S7_bc06__testmultiplegenomes.RAST.CDS.839

21. 10 Formyltetrahydrofolate 5 phosphoribosyl 5 amino 4 imidazolecarboxamide formyltransferase, EC 2.1.2.3
   10-Formyltetrahydrofolate + 5-Amino-1-(5-Phospho-D-ribosyl)imidazole-4-carboxamide <=> 5,6,7,8-Tetrahydrofolate + 5-Formamido-1-(5-phospho-D-ribosyl)imidazole-4-carboxamide  (cytosol)
   Genes: Psychrobacter_sp._S7_bc06__testmultiplegenomes.RAST.CDS.839

22. 10 Formyltetrahydrofolate 5 phosphoribosylglycinamide formyltransferase, EC 2.1.2.2
   10-Formyltetrahydrofolate + N1-(5-Phospho-D-ribosyl)glycinamide <=> H+ + 5,6,7,8-Tetrahydrofolate + N2-Formyl-N1-(5-phospho-D-ribosyl)glycinamide  (cytosol)
   Genes: Psychrobacter_sp._S7_bc06__testmultiplegenomes.RAST.CDS.1954

23. 5 Phosphoribosylformylglycinamide L glutamine amido ligase ADP forming, EC 6.3.5.3
   ATP + H2O + L-Glutamine + N2-Formyl-N1-(5-phospho-D-ribosyl)glycinamide => H+ + ADP + Phosphate + L-Glutamate + 2-(Formamido)-N1-(5-phospho-D-ribosyl)acetamidine  (cytosol)
   Genes: Psychrobacter_sp._S7_bc06__testmultiplegenomes.RAST.CDS.218 and Psychrobacter_sp._S7_bc06__testmultiplegenomes.RAST.CDS.218

24. 2 Formamido N1 5 phosphoribosylacetamidine cyclo ligase ADP forming, EC 6.3.3.1
   ATP + 2-(Formamido)-N1-(5-phospho-D-ribosyl)acetamidine => H+ + ADP + Phosphate + 5-amino-1-(5-phospho-D-ribosyl)imidazole  (cytosol)
   Genes: Psychrobacter_sp._S7_bc06__testmultiplegenomes.RAST.CDS.1953

25. 5 amino 1 5 phospho D ribosylimidazole carbon dioxide ligase ADP forming, EC 6.3.4.18
   ATP + Bicarbonate + 5-amino-1-(5-phospho-D-ribosyl)imidazole => H+ + ADP + Phosphate + 5-phosphoribosyl-5-carboxyaminoimidazole  (cytosol)
   Genes: Psychrobacter_sp._S7_bc06__testmultiplegenomes.RAST.CDS.326

26. 5 carboxyamino 1 5 phospho D ribosylimidazole carboxymutase, EC 5.4.99.18
   5-phosphoribosyl-5-carboxyaminoimidazole <=> 5-amino-1-(5-phospho-D-ribosyl)imidazole-4-carboxylate  (cytosol)
   Genes: Psychrobacter_sp._S7_bc06__testmultiplegenomes.RAST.CDS.327

27. 1 5 Phosphoribosyl 5 amino 4 carboxyimidazole L aspartate ligase ADP forming, EC 6.3.2.6
   ATP + L-Aspartate + 5-amino-1-(5-phospho-D-ribosyl)imidazole-4-carboxylate => H+ + ADP + Phosphate + (S)-2-[5-Amino-1-(5-phospho-D-ribosyl)imidazole-4-carboxamido]succinate  (cytosol)
   Genes: Psychrobacter_sp._S7_bc06__testmultiplegenomes.RAST.CDS.154

28. 1 5 Phosphoribosyl 5 amino 4 N succinocarboxamide imidazole AMP lyase, EC 4.3.2.2
   (S)-2-[5-Amino-1-(5-phospho-D-ribosyl)imidazole-4-carboxamido]succinate <=> H+ + Fumarate + 5-Amino-1-(5-Phospho-D-ribosyl)imidazole-4-carboxamide  (cytosol)
   Genes: Psychrobacter_sp._S7_bc06__testmultiplegenomes.RAST.CDS.1114

29. 1 5 Phosphoribosyl 5 amino 4 imidazolecarboxamide pyrophosphate phosphoribosyltransferase, EC 2.4.2.7
   H+ + Diphosphate + 5-Amino-1-(5-Phospho-D-ribosyl)imidazole-4-carboxamide <=> 5-Phospho-alpha-D-ribose 1-diphosphate + 5a4icamide  (cytosol)
   Genes: Psychrobacter_sp._S7_bc06__testmultiplegenomes.RAST.CDS.1190

30. AMP diphosphate phospho D ribosyltransferase, EC 2.4.2.7, 2.4.2.8
   5-Phospho-alpha-D-ribose 1-diphosphate + Adenine => H+ + Diphosphate + AMP  (cytosol)
   Genes: Psychrobacter_sp._S7_bc06__testmultiplegenomes.RAST.CDS.1190

31. 5 phosphoribosylamine diphosphate phospho alpha D ribosyltransferase glutamate amidating, EC 2.4.2.14
   H2O + L-Glutamine + 5-Phospho-alpha-D-ribose 1-diphosphate => H+ + Diphosphate + L-Glutamate + 5-Phospho-beta-D-ribosylamine  (cytosol)
   Genes: Psychrobacter_sp._S7_bc06__testmultiplegenomes.RAST.CDS.1063

32. 5 Phospho D ribosylamine glycine ligase ADP forming, EC 6.3.4.13
   ATP + Glycine + 5-Phospho-beta-D-ribosylamine => H+ + ADP + Phosphate + N1-(5-Phospho-D-ribosyl)glycinamide  (cytosol)
   Genes: Psychrobacter_sp._S7_bc06__testmultiplegenomes.RAST.CDS.1331

33. IMP diphosphate phospho D ribosyltransferase, EC 2.4.2.8
   5-Phospho-alpha-D-ribose 1-diphosphate + Hypoxanthine => H+ + Diphosphate + IMP  (cytosol)
   Genes: Psychrobacter_sp._S7_bc06__testmultiplegenomes.RAST.CDS.1261

34. IMP NAD plus oxidoreductase, EC 1.1.1.205
   H2O + NAD+ + IMP <=> H+ + NADH + Xanthosine 5'-phosphate  (cytosol)
   Genes: Psychrobacter_sp._S7_bc06__testmultiplegenomes.RAST.CDS.1500

35. Xanthosine 5 phosphate L glutamine amido ligase AMP forming, EC 6.3.5.2
   ATP + H2O + L-Glutamine + Xanthosine 5'-phosphate => 3 H+ + Diphosphate + AMP + L-Glutamate + GMP  (cytosol)
   Genes: Psychrobacter_sp._S7_bc06__testmultiplegenomes.RAST.CDS.2711 or Psychrobacter_sp._S7_bc06__testmultiplegenomes.RAST.CDS.2711

36. Xanthosine 5 phosphate phosphohydrolase, EC 3.1.3.5
   H2O + Xanthosine 5'-phosphate => Phosphate + Xanthosine  (cytosol)
   Genes: Psychrobacter_sp._S7_bc06__testmultiplegenomes.RAST.CDS.743 or Psychrobacter_sp._S7_bc06__testmultiplegenomes.RAST.CDS.2428 or Psychrobacter_sp._S7_bc06__testmultiplegenomes.RAST.CDS.169

37. IMP L aspartate ligase GDP forming, EC 6.3.4.4
   GTP + L-Aspartate + IMP => 2 H+ + Phosphate + GDP + N6-(1,2-Dicarboxyethyl)-AMP  (cytosol)
   Genes: Psychrobacter_sp._S7_bc06__testmultiplegenomes.RAST.CDS.728

38. N6 1 2 dicarboxyethylAMP AMP lyase fumarate forming, EC 4.3.2.2
   N6-(1,2-Dicarboxyethyl)-AMP <=> AMP + Fumarate  (cytosol)
   Genes: Psychrobacter_sp._S7_bc06__testmultiplegenomes.RAST.CDS.1114 or Psychrobacter_sp._S7_bc06__testmultiplegenomes.RAST.CDS.1114

39. GMP diphosphate 5 phospho alpha D ribosyltransferase, EC 2.4.2.22, 2.4.2.7, 2.4.2.8
   5-Phospho-alpha-D-ribose 1-diphosphate + Guanine => H+ + Diphosphate + GMP  (cytosol)
   Genes: Psychrobacter_sp._S7_bc06__testmultiplegenomes.RAST.CDS.1261

40. S ureidoglycolate urea lyase glyoxylate forming, EC 4.3.2.3
   (-)-Ureidoglycolate <=> Urea + Glyoxylate  (cytosol)
   Genes: Psychrobacter_sp._S7_bc06__testmultiplegenomes.RAST.CDS.2027

41. Urea amidohydrolase, EC 3.5.1.5
   H2O + 2 H+ + Urea => CO2 + 2 Ammonium  (cytosol)
   Genes: (Psychrobacter_sp._S7_bc06__testmultiplegenomes.RAST.CDS.1248 and Psychrobacter_sp._S7_bc06__testmultiplegenomes.RAST.CDS.1243 and Psychrobacter_sp._S7_bc06__testmultiplegenomes.RAST.CDS.1244 and Psychrobacter_sp._S7_bc06__testmultiplegenomes.RAST.CDS.1245) or (Psychrobacter_sp._S7_bc06__testmultiplegenomes.RAST.CDS.1246 and Psychrobacter_sp._S7_bc06__testmultiplegenomes.RAST.CDS.1247)

42. ADP ribose ribophosphohydrolase, EC 3.6.1.-, 3.6.1.13, 3.6.1.21
   H2O + ADPribose => 2 H+ + AMP + Alpha-D-Ribose 5-phosphate  (cytosol)
   Genes: Psychrobacter_sp._S7_bc06__testmultiplegenomes.RAST.CDS.2371

43. ATP dAMP phosphotransferase, EC 2.7.4.11, 2.7.4.3
   ATP + H+ + DAMP <=> ADP + DADP  (cytosol)
   Genes: Psychrobacter_sp._S7_bc06__testmultiplegenomes.RAST.CDS.1828

44. ATP dADP phosphotransferase, EC 2.7.4.6
   ATP + DADP <=> ADP + DATP  (cytosol)
   Genes: Psychrobacter_sp._S7_bc06__testmultiplegenomes.RAST.CDS.730

45. hypoxanthine NAD plus oxidoreductase, EC 1.17.1.4
   H2O + NAD+ + Hypoxanthine <=> H+ + NADH + Xanthine  (cytosol)
   Genes: Psychrobacter_sp._S7_bc06__testmultiplegenomes.RAST.CDS.2054

46. xanthine NAD plus oxidoreductase, EC 1.1.1.204, 1.17.1.4
   H2O + NAD+ + Xanthine => H+ + NADH + Urate  (cytosol)
   Genes: Psychrobacter_sp._S7_bc06__testmultiplegenomes.RAST.CDS.2054

47. 2 Deoxyadenosine 5 monophosphate phosphohydrolase, EC 3.1.3.5
   H2O + DAMP => Phosphate + Deoxyadenosine  (cytosol)
   Genes: Psychrobacter_sp._S7_bc06__testmultiplegenomes.RAST.CDS.2428 or Psychrobacter_sp._S7_bc06__testmultiplegenomes.RAST.CDS.743 or Psychrobacter_sp._S7_bc06__testmultiplegenomes.RAST.CDS.169

48. Deoxyadenosine aminohydrolase, EC 3.5.4.4
   H2O + H+ + Deoxyadenosine => Ammonium + Deoxyinosine  (cytosol)
   Genes: Psychrobacter_sp._S7_bc06__testmultiplegenomes.RAST.CDS.518

49. XTP pyrophosphohydrolase, EC 3.6.1.-, 3.6.1.19, 3.6.1.66
   H2O + XTP => 2 H+ + Diphosphate + Xanthosine 5'-phosphate  (cytosol)
   Genes: Psychrobacter_sp._S7_bc06__testmultiplegenomes.RAST.CDS.2399

50. ATP dIDP phosphotransferase, EC 2.7.4.6
   ATP + DIDP; 2'-deoxyinosine-5'-diphosphate(3-) <=> ADP + DITP(4-)  (cytosol)
   Genes: Psychrobacter_sp._S7_bc06__testmultiplegenomes.RAST.CDS.730

51. 2 Deoxyinosine 5 triphosphate pyrophosphohydrolase, EC 3.6.1.-, 3.6.1.19
   H2O + DITP(4-) => 2 H+ + Diphosphate + DIMP C10H12N4O7P  (cytosol)
   Genes: Psychrobacter_sp._S7_bc06__testmultiplegenomes.RAST.CDS.2399

52. 5 hydroxyisourate amidohydrolase, EC 3.5.2.17
   H2O + 5-Hydroxyisourate => H+ + 5hxudidzcba  (cytosol)
   Genes: Psychrobacter_sp._S7_bc06__testmultiplegenomes.RAST.CDS.2023 or Psychrobacter_sp._S7_bc06__testmultiplegenomes.RAST.CDS.457

53. R06605
   5hxudidzcba => CO2 + alltn_R  (cytosol)
   Genes: unknown gene

54. RXN 6201x, EC 4.1.1.97
   H+ + 5hxudidzcba => CO2 + (S)-(+)-allantoin  (cytosol)
   Genes: Psychrobacter_sp._S7_bc06__testmultiplegenomes.RAST.CDS.2022

55. 2 Deoxyadenosine 5 diphosphate oxidized thioredoxin 2 oxidoreductase, EC 1.17.4.1
   ADP + Reduced thioredoxin => H2O + DADP + Oxidized thioredoxin  (cytosol)
   Genes: Psychrobacter_sp._S7_bc06__testmultiplegenomes.RAST.CDS.1079 or Psychrobacter_sp._S7_bc06__testmultiplegenomes.RAST.CDS.1085

56. 2 Deoxyguanosine 5 diphosphate oxidized thioredoxin 2 oxidoreductase, EC 1.17.4.1
   GDP + Reduced thioredoxin => H2O + DGDP + Oxidized thioredoxin  (cytosol)
   Genes: Psychrobacter_sp._S7_bc06__testmultiplegenomes.RAST.CDS.2470 or Psychrobacter_sp._S7_bc06__testmultiplegenomes.RAST.CDS.1079 or Psychrobacter_sp._S7_bc06__testmultiplegenomes.RAST.CDS.1085

57. ATP dGDP phosphotransferase, EC 2.7.4.6
   ATP + DGDP <=> ADP + DGTP  (cytosol)
   Genes: Psychrobacter_sp._S7_bc06__testmultiplegenomes.RAST.CDS.730

58. 2 Deoxyguanosine 5 triphosphate diphosphohydrolase, EC 3.6.1.-, 3.6.1.19
   H2O + DGTP => 2 H+ + Diphosphate + DGMP  (cytosol)
   Genes: Psychrobacter_sp._S7_bc06__testmultiplegenomes.RAST.CDS.110

59. 2 Deoxyguanosine 5 monophosphate phosphohydrolase, EC 3.1.3.5
   H2O + DGMP => Phosphate + Deoxyguanosine  (cytosol)
   Genes: Psychrobacter_sp._S7_bc06__testmultiplegenomes.RAST.CDS.169 or Psychrobacter_sp._S7_bc06__testmultiplegenomes.RAST.CDS.743 or Psychrobacter_sp._S7_bc06__testmultiplegenomes.RAST.CDS.2428

60. ATP dGMP phosphotransferase, EC 2.7.4.12, 2.7.4.8
   ATP + H+ + DGMP <=> ADP + DGDP  (cytosol)
   Genes: Psychrobacter_sp._S7_bc06__testmultiplegenomes.RAST.CDS.2135